Pyruvate metabolism in Bacillus subtilis subsp. subtilis 6051-HGW
Subsystem of Path2Models BMID000000142249, a genome-scale metabolic model of Bacillus subtilis subsp. subtilis 6051-HGW. It holds 35 reactions and 51 genes.
The model assigns no subsystems; reactions are grouped by the KEGG pathway of their KEGG reaction, so a group may be only a fragment of its pathway. Arrows are two-way because the pipeline did not curate directions.

1. Acetyl-CoA:acetyl-CoA C-acetyltransferase (MNXR341_i), EC 2.3.1.16, 2.3.1.9
   CoA + acetoacetyl-CoA(4-) <-> 2 acetyl-CoA(4-)  (intracellular)
   Genes: BSU6051_10350 or BSU6051_24170
   KEGG R00238

2. acetyl-CoA:enzyme N6-(dihydrolipoyl)lysine S-acetyltransferase (MNXR15075_i), EC 2.3.1.12
   dihydrolipoylprotein + acetyl-CoA(4-) <-> CoA + [Dihydrolipoyllysine-residue acetyltransferase] S-acetyldihydrolipoyllysine  (intracellular)
   Genes: BSU6051_08080 or BSU6051_14600 or BSU6051_08060 or BSU6051_08070 or BSU6051_08090 or BSU6051_14580 or BSU6051_14590 or BSU6051_14610 or BSU6051_24060
   KEGG R02569

3. R03270 (MNXR59470_i), EC 1.2.4.1
   H(+) + [Dihydrolipoyllysine-residue acetyltransferase] S-acetyldihydrolipoyllysine + Thiamine diphosphate <-> 2-Hydroxyethyl-ThPP + Enzyme N6-(lipoyl)lysine  (intracellular)
   Genes: BSU6051_08060 or BSU6051_08070 or BSU6051_14580 or BSU6051_14590 or BSU6051_08080 or BSU6051_08090 or BSU6051_14600 or BSU6051_14610 or BSU6051_24060
   KEGG R03270

4. pyruvate:thiamin diphosphate acetaldehydetransferase (decarboxylating) (MNXR59103_i), EC 1.2.4.1, 2.2.1.6, 4.1.1.1
   H(+) + H(+) + pyruvate + Thiamine diphosphate <-> CO(2) + 2-Hydroxyethyl-ThPP  (intracellular)
   Genes: BSU6051_08060 or BSU6051_08070 or BSU6051_14580 or BSU6051_14590 or BSU6051_28300 or BSU6051_28310 or BSU6051_36010 or BSU6051_08080 or BSU6051_08090 or BSU6051_14600 or BSU6051_14610 or BSU6051_24060
   KEGG R00014

5. ATP:oxaloacetate carboxy-lyase (transphosphorylating;phosphoenolpyruvate-forming) (MNXR4383_i), EC 4.1.1.49
   CO(2) + ADP + phosphoenolpyruvate <-> ATP + oxaloacetate  (intracellular)
   Genes: BSU6051_30560
   KEGG R00341

6. (S)-malate:NAD+ oxidoreductase (MNXR3464_i), EC 1.1.1.299, 1.1.1.37, 1.1.1.38
   H(+) + NADH(2-) + oxaloacetate <-> NAD(+) + (S)-malate  (intracellular)
   Genes: BSU6051_29120
   KEGG R00342

7. (S)-malate hydro-lyase (fumarate-forming) (MNXR2338_i), EC 4.2.1.2
   H2O + fumarate(2-) <-> (S)-malate  (intracellular)
   Genes: BSU6051_33040
   KEGG R01082

8. (S)-malate:NAD+ oxidoreductase (decarboxylating) (MNXR3470_i), EC 1.1.1.38, 1.1.1.39, 1.1.1.40, 4.1.1.3
   NAD(+) + (S)-malate <-> NADH(2-) + CO(2) + pyruvate  (intracellular)
   Genes: BSU6051_23550 or BSU6051_29220 or BSU6051_29880 or BSU6051_37050
   KEGG R00214

9. Pyruvate:oxygen 2-oxidoreductase (phosphorylating) (MNXR4372_i), EC 1.2.3.3
   H(+) + pyruvate + dioxygen + phosphate <-> CO(2) + hydrogen peroxide + acetyl phosphate(2-)  (intracellular)
   Genes: BSU6051_04340
   KEGG R00207

10. acetyl-CoA:phosphate acetyltransferase (MNXR4502_i), EC 2.3.1.8
   CoA + acetyl phosphate(2-) <-> acetyl-CoA(4-) + phosphate  (intracellular)
   Genes: BSU6051_37660
   KEGG R00230

11. acetyl-CoA:3-methyl-2-oxobutanoate C-acetyltransferase (thioester-hydrolysing, carboxymethyl-forming) (MNXR3135_i), EC 2.3.3.13, 4.1.3.12
   H2O + acetyl-CoA(4-) + 3-methyl-2-oxobutanoate <-> H(+) + CoA + (2S)-2-isopropylmalate(2-)  (intracellular)
   Genes: BSU6051_28280
   KEGG R01213

12. acetyl adenylate:CoA acetyltransferase (MNXR56276_i), EC 6.2.1.1
   H(+) + AMP + acetyl-CoA(4-) <-> CoA + acetyl AMP  (intracellular)
   Genes: BSU6051_29560 or BSU6051_29680
   KEGG R00236

13. ATP:acetate adenylyltransferase (MNXR56306_i), EC 6.2.1.1
   H(+) + acetate + ATP <-> diphosphate(3-) + acetyl AMP  (intracellular)
   Genes: BSU6051_29560 or BSU6051_29680
   KEGG R00316

14. diphosphate:acetate phosphotransferase (MNXR8294_i), EC 2.7.2.12
   acetyl phosphate(2-) + phosphate <-> diphosphate(3-) + acetate  (intracellular)
   Genes: BSU6051_29470
   KEGG R00320

15. ATP:acetate phosphotransferase (MNXR390_i), EC 2.7.2.1, 2.7.2.15
   acetyl phosphate(2-) + ADP <-> acetate + ATP  (intracellular)
   Genes: BSU6051_29470
   KEGG R00315

16. Acetyl phosphate phosphohydrolase (MNXR461_i), EC 3.6.1.7
   H2O + acetyl phosphate(2-) <-> H(+) + acetate + phosphate  (intracellular)
   Genes: BSU6051_07640
   KEGG R00317

17. Acetate:CoA ligase (ADP-forming) (MNXR9724_i), EC 6.2.1.13
   CoA + acetate + ATP <-> acetyl-CoA(4-) + ADP + phosphate  (intracellular)
   Genes: BSU6051_29560 or BSU6051_29680
   KEGG R00229

18. Acetyl-CoA:carbon-dioxide ligase (ADP-forming) (MNXR358_i), EC 6.4.1.2
   H(+) + malonyl-CoA(5-) + ADP + phosphate <-> acetyl-CoA(4-) + ATP + bicarbonate  (intracellular)
   Genes: BSU6051_18239 or BSU6051_18240 or BSU6051_24340 or BSU6051_24350 or BSU6051_29200 or BSU6051_29210
   KEGG R00742

19. Pyruvate:carbon-dioxide ligase (ADP-forming) (MNXR4112_i), EC 6.4.1.1
   pyruvate + ATP + bicarbonate <-> H(+) + oxaloacetate + ADP + phosphate  (intracellular)
   Genes: BSU6051_14860
   KEGG R00344

20. (S)-Lactate:oxaloacetate oxidoreductase (MNXR6946_i), EC 1.1.99.7
   pyruvate + (S)-malate <-> (S)-lactate + oxaloacetate  (intracellular)
   Genes: BSU6051_03050
   KEGG R01447

21. (S)-Lactate:NAD+ oxidoreductase (MNXR3215_i), EC 1.1.1.27
   H(+) + NADH(2-) + pyruvate <-> (S)-lactate + NAD(+)  (intracellular)
   Genes: BSU6051_03050
   KEGG R00703

22. (S)-Lactate:ferricytochrome-c 2-oxidoreductase (MNXR3190_i), EC 1.1.2.3
   2 H(+) + pyruvate + 2 ferrocytochrome c <-> (S)-lactate + 2 ferricytochrome c  (intracellular)
   Genes: BSU6051_03050
   KEGG R00196

23. enzyme N6-(dihydrolipoyl)lysine:NAD+ oxidoreductase (MNXR60456_i), EC 1.8.1.4
   H(+) + NADH(2-) + Enzyme N6-(lipoyl)lysine <-> dihydrolipoylprotein + NAD(+)  (intracellular)
   Genes: BSU6051_08090 or BSU6051_14610 or BSU6051_24060 or BSU6051_19360 or BSU6051_19370 or BSU6051_24030 or BSU6051_24040 or BSU6051_24050 or BSU6051_08060 or BSU6051_08070 or BSU6051_08080 or BSU6051_14580 or BSU6051_14590 or BSU6051_14600
   KEGG R07618

24. phosphate:oxaloacetate carboxy-lyase (adding phosphate;phosphoenolpyruvate-forming) (MNXR4381_i), EC 4.1.1.31
   H(+) + oxaloacetate + phosphate <-> CO(2) + H2O + phosphoenolpyruvate  (intracellular)
   Genes: BSU6051_30560
   KEGG R00345

25. pyruvate:ferredoxin 2-oxidoreductase (CoA-acetylating) (MNXR56605_i), EC 1.2.7.-, 1.2.7.1
   H(+) + CO(2) + reduced ferredoxin + acetyl-CoA(4-) <-> CoA + oxidized ferredoxin + pyruvate  (intracellular)
   Genes: BSU6051_08060 or BSU6051_08070 or BSU6051_08080 or BSU6051_08090 or BSU6051_14580 or BSU6051_14590 or BSU6051_14600 or BSU6051_14610 or BSU6051_24060
   KEGG R01196

26. ATP:pyruvate 2-O-phosphotransferase (MNXR4545_i), EC 2.7.1.40
   pyruvate + ATP <-> H(+) + ADP + phosphoenolpyruvate  (intracellular)
   Genes: BSU6051_29180 or BSU6051_22730 or BSU6051_18830 or BSU6051_35190
   KEGG R00200

27. ATP:pyruvate,water phosphotransferase (MNXR4414_i), EC 2.7.9.2
   H2O + pyruvate + ATP <-> 2 H(+) + AMP + phosphoenolpyruvate + phosphate  (intracellular)
   Genes: BSU6051_18830 or BSU6051_35190 or BSU6051_29180
   KEGG R00199

28. NTP:pyruvate O2-phosphotransferase (MNXR15015_i), EC 2.7.1.40
   pyruvate + ribonucleoside triphosphate <-> ribonucleoside diphosphate + phosphoenolpyruvate  (intracellular)
   Genes: BSU6051_29180 or BSU6051_18830 or BSU6051_35190
   KEGG R02320

29. GTP:oxaloacetate carboxy-lyase (adding GTP;phosphoenolpyruvate-forming) (MNXR55831_i), EC 4.1.1.32
   H(+) + oxaloacetate + GTP <-> CO(2) + GDP(2-) + phosphoenolpyruvate  (intracellular)
   Genes: BSU6051_30560
   KEGG R00431

30. ITP:oxaloacetate carboxy-lyase (adding ITP; phosphoenolpyruvate-forming) (MNXR57656_i), EC 4.1.1.32, 4.1.1.49
   H(+) + CO(2) + phosphoenolpyruvate + IDP <-> ITP(3-) + oxaloacetate  (intracellular)
   Genes: BSU6051_30560
   KEGG R00726

31. oxaloacetate carboxy-lyase (pyruvate-forming) (MNXR3932_i), EC 1.1.1.38, 1.1.1.40, 4.1.1.-, 4.1.1.3
   H(+) + oxaloacetate <-> CO(2) + pyruvate  (intracellular)
   Genes: BSU6051_14860
   KEGG R00217, R00219

32. Acetyl-CoA:formate C-acetyltransferase (MNXR4175_i), EC 1.97.1.4, 2.3.1.54
   CoA + pyruvate <-> acetyl-CoA(4-) + formate  (intracellular)
   Genes: BSU6051_08060 or BSU6051_08070 or BSU6051_08080 or BSU6051_08090 or BSU6051_14580 or BSU6051_14590 or BSU6051_14600 or BSU6051_14610 or BSU6051_24060
   KEGG R00212

33. (S)-malate:NADP+ oxidoreductase (MNXR3468_i), EC 1.1.1.299, 1.1.1.82
   H(+) + oxaloacetate + NADPH <-> NADP(+) + (S)-malate  (intracellular)
   Genes: BSU6051_29120
   KEGG R00343

34. (R)-S-Lactoylglutathione methylglyoxal-lyase (isomerizing) (MNXR3231_i), EC 4.4.1.5
   methylglyoxal + glutathione <-> (R)-S-lactoylglutathionate(1-)  (intracellular)
   Genes: BSU6051_28700 or BSU6051_38370 or BSU6051_40860
   KEGG R02530

35. Succinate:ubiquinone oxidoreductase (MNXR35686_i), EC 1.3.5.1
   succinate(2-) + Ubiquinone <-> Ubiquinol + fumarate(2-)  (intracellular)
   Genes: BSU6051_28430 or BSU6051_28440 or BSU6051_28450
   KEGG R02164